Lipoic acid metabolism - Pseudomonas sp. W03
KEGG pathway pswo00785
Organism: Pseudomonas sp. W03 (Prokaryotes > Bacteria > other Gammaproteobacteria > Pseudomonas)
Projected from a reference pathway through KEGG orthologs, so not all of it need apply to this organism.
Class: Metabolism > Metabolism of cofactors and vitamins

Pyruvate oxidation, pyruvate => acetyl-CoA (module M00307, complete in this genome):
1) Pyruvate + Thiamin diphosphate => 2-(alpha-Hydroxyethyl)thiamine diphosphate. Pyruvate + Thiamin diphosphate <=> 2-(alpha-Hydroxyethyl)thiamine diphosphate + CO2 (R00014, EC 1.2.4.1). Catalysed by pyruvate dehydrogenase E1 component: aceE (SD196_17505), aceE (SD196_24750).
2) 2-(alpha-Hydroxyethyl)thiamine diphosphate + Enzyme N6-(lipoyl)lysine <=> [Dihydrolipoyllysine-residue acetyltransferase] S-acetyldihydrolipoyllysine + Thiamin diphosphate (R03270, EC 1.2.4.1). Catalysed by pyruvate dehydrogenase E1 component: aceE.
3) [Dihydrolipoyllysine-residue acetyltransferase] S-acetyldihydrolipoyllysine => Acetyl-CoA + Enzyme N6-(dihydrolipoyl)lysine. Acetyl-CoA + Enzyme N6-(dihydrolipoyl)lysine <=> CoA + [Dihydrolipoyllysine-residue acetyltransferase] S-acetyldihydrolipoyllysine (R02569, EC 2.3.1.12). Catalysed by pyruvate dehydrogenase E2 component (dihydrolipoyllysine-residue acetyltransferase): aceF (SD196_17510), aceF (SD196_24755).
  Alternative to steps 1-3: Pyruvate => Acetyl-CoA. Pyruvate + CoA + NAD+ <=> Acetyl-CoA + CO2 + NADH + H+ (R00209, EC 1.2.1.104). Catalysed by pyruvate dehydrogenase E1 component: aceE; dihydrolipoyl dehydrogenase: lpdA (SD196_11630), lpdA (SD196_15735), lpdA (SD196_16605); pyruvate dehydrogenase E2 component (dihydrolipoyllysine-residue acetyltransferase): aceF.
4) Enzyme N6-(dihydrolipoyl)lysine <=> Enzyme N6-(lipoyl)lysine. Enzyme N6-(dihydrolipoyl)lysine + NAD+ <=> Enzyme N6-(lipoyl)lysine + NADH + H+ (R07618, EC 1.8.1.4). Catalysed by dihydrolipoyl dehydrogenase: lpdA.

Lipoic acid biosynthesis, plants and bacteria, octanoyl-ACP => dihydrolipoyl-E2/H (module M00881, complete in this genome):
1) Octanoyl-[acp] => [Lipoyl-carrier protein E2]-N6-octanoyl-L-lysine. Octanoyl-[acp] + Lipoyl-carrier protein E2 <=> [Lipoyl-carrier protein E2]-N6-octanoyl-L-lysine + Acyl-carrier protein (R12427, EC 2.3.1.181). Catalysed by lipoyl(octanoyl) transferase: lipB (SD196_03540).
2) [Lipoyl-carrier protein E2]-N6-octanoyl-L-lysine => Enzyme N6-(dihydrolipoyl)lysine. [Lipoyl-carrier protein E2]-N6-octanoyl-L-lysine + [Fe-S] cluster scaffold protein carrying a [4Fe-4S]2+ cluster + 2 S-Adenosyl-L-methionine + 2 Reduced [2Fe-2S] ferredoxin + 8 H+ <=> Enzyme N6-(dihydrolipoyl)lysine + [Fe-S] cluster scaffold protein + 2 Hydrogen sulfide + 4 Fe2+ + 2 L-Methionine + 2 5'-Deoxyadenosine + 2 Oxidized [2Fe-2S] ferredoxin (R12423, EC 2.8.1.8). Catalysed by lipoyl synthase: lipA (SD196_03545), lipA (SD196_13195).
3) From the substrate of step 1: Octanoyl-[acp] => [Glycine cleavage system H]-N6-octanoyl-L-lysine. Octanoyl-[acp] + Glycine cleavage system H <=> [Glycine cleavage system H]-N6-octanoyl-L-lysine + Acyl-carrier protein (R12428, EC 2.3.1.181). Catalysed by lipoyl(octanoyl) transferase: lipB.
4) [Glycine cleavage system H]-N6-octanoyl-L-lysine => Dihydrolipoylprotein. [Glycine cleavage system H]-N6-octanoyl-L-lysine + [Fe-S] cluster scaffold protein carrying a [4Fe-4S]2+ cluster + 2 S-Adenosyl-L-methionine + 2 Reduced [2Fe-2S] ferredoxin + 8 H+ <=> Dihydrolipoylprotein + [Fe-S] cluster scaffold protein + 2 Hydrogen sulfide + 4 Fe2+ + 2 L-Methionine + 2 5'-Deoxyadenosine + 2 Oxidized [2Fe-2S] ferredoxin (R12424, EC 2.8.1.8). Catalysed by lipoyl synthase: lipA.

Glycine cleavage system (module M00621, complete in this genome):
1) Glycine + Lipoylprotein <=> [Protein]-S8-aminomethyldihydrolipoyllysine + CO2 (R03425, EC 1.4.4.2). Catalysed by glycine cleavage system P protein (glycine dehydrogenase): gcvP (SD196_01595), gcvP (SD196_13215).
2) [Protein]-S8-aminomethyldihydrolipoyllysine + Tetrahydrofolate <=> Dihydrolipoylprotein + 5,10-Methylenetetrahydrofolate + Ammonia (R04125, EC 2.1.2.10). Catalysed by glycine cleavage system T protein (aminomethyltransferase): gcvT (SD196_01585), gcvT (SD196_13200).
3) Dihydrolipoylprotein <=> Lipoylprotein. Dihydrolipoylprotein + NAD+ <=> Lipoylprotein + NADH + H+ (R03815, EC 1.8.1.4). Catalysed by dihydrolipoyl dehydrogenase: lpdA.
4) From the substrate of step 2: Glycine + Tetrahydrofolate => Ammonia + 5,10-Methylenetetrahydrofolate. Glycine + Tetrahydrofolate + NAD+ <=> 5,10-Methylenetetrahydrofolate + Ammonia + CO2 + NADH + H+ (R01221, EC 1.4.1.27). Catalysed by glycine cleavage system P protein (glycine dehydrogenase): gcvP; dihydrolipoyl dehydrogenase: lpdA; glycine cleavage system T protein (aminomethyltransferase): gcvT; glycine cleavage system H protein: gcvH (SD196_01590), gcvH (SD196_13220), SD196_23790.

Further reactions:
  Links Enzyme N6-(dihydrolipoyl)lysine + 2-Methylpropanoyl-CoA and [Dihydrolipoyllysine-residue (2-methylpropanoyl)transferase] S-(2-methylpropanoyl)dihydrolipoyllysine. 2-Methylpropanoyl-CoA + Enzyme N6-(dihydrolipoyl)lysine <=> CoA + [Dihydrolipoyllysine-residue (2-methylpropanoyl)transferase] S-(2-methylpropanoyl)dihydrolipoyllysine (R02662, EC 2.3.1.168). Catalysed by 2-oxoisovalerate dehydrogenase E2 component (dihydrolipoyl transacylase): SD196_11635.
  Links Enzyme N6-(dihydrolipoyl)lysine + (S)-2-Methylbutanoyl-CoA and [Dihydrolipoyllysine-residue (2-methylpropanoyl)transferase] S-(2-methylbutanoyl)dihydrolipoyllysine. (S)-2-Methylbutanoyl-CoA + Enzyme N6-(dihydrolipoyl)lysine <=> CoA + [Dihydrolipoyllysine-residue (2-methylpropanoyl)transferase] S-(2-methylbutanoyl)dihydrolipoyllysine (R03174, EC 2.3.1.168). Catalysed by 2-oxoisovalerate dehydrogenase E2 component (dihydrolipoyl transacylase): SD196_11635.
  Links Enzyme N6-(dihydrolipoyl)lysine + 3-Methylbutanoyl-CoA and [Dihydrolipoyllysine-residue (2-methylpropanoyl)transferase] S-(3-methylbutanoyl)dihydrolipoyllysine. 3-Methylbutanoyl-CoA + Enzyme N6-(dihydrolipoyl)lysine <=> CoA + [Dihydrolipoyllysine-residue (2-methylpropanoyl)transferase] S-(3-methylbutanoyl)dihydrolipoyllysine (R04097, EC 2.3.1.168). Catalysed by 2-oxoisovalerate dehydrogenase E2 component (dihydrolipoyl transacylase): SD196_11635.
  2-Oxoglutarate + Thiamin diphosphate => 3-Carboxy-1-hydroxypropyl-ThPP. 2-Oxoglutarate + Thiamin diphosphate <=> 3-Carboxy-1-hydroxypropyl-ThPP + CO2 (R00621, EC 1.2.4.2). Catalysed by 2-oxoglutarate dehydrogenase E1 component: SD196_16615.
  3-Carboxy-1-hydroxypropyl-ThPP + Enzyme N6-(lipoyl)lysine <=> [Dihydrolipoyllysine-residue succinyltransferase] S-succinyldihydrolipoyllysine + Thiamin diphosphate (R03316, EC 1.2.4.2). Catalysed by 2-oxoglutarate dehydrogenase E1 component: SD196_16615.
  Links Thiamin diphosphate + 3-Methyl-2-oxobutanoic acid and 2-Methyl-1-hydroxypropyl-ThPP. 3-Methyl-2-oxobutanoic acid + Thiamin diphosphate <=> 2-Methyl-1-hydroxypropyl-ThPP + CO2 (R07599, EC 1.2.4.4). Catalysed by 2-oxoisovalerate dehydrogenase E1 component subunit alpha: SD196_11645; 2-oxoisovalerate dehydrogenase E1 component subunit beta: SD196_11640.
  Links 2-Methyl-1-hydroxypropyl-ThPP + Enzyme N6-(lipoyl)lysine and Thiamin diphosphate + [Dihydrolipoyllysine-residue (2-methylpropanoyl)transferase] S-(2-methylpropanoyl)dihydrolipoyllysine. 2-Methyl-1-hydroxypropyl-ThPP + Enzyme N6-(lipoyl)lysine <=> [Dihydrolipoyllysine-residue (2-methylpropanoyl)transferase] S-(2-methylpropanoyl)dihydrolipoyllysine + Thiamin diphosphate (R07600, EC 1.2.4.4). Catalysed by 2-oxoisovalerate dehydrogenase E1 component subunit alpha: SD196_11645; 2-oxoisovalerate dehydrogenase E1 component subunit beta: SD196_11640.
  Links Thiamin diphosphate + 4-Methyl-2-oxopentanoate and 3-Methyl-1-hydroxybutyl-ThPP. 4-Methyl-2-oxopentanoate + Thiamin diphosphate <=> 3-Methyl-1-hydroxybutyl-ThPP + CO2 (R07601, EC 1.2.4.4). Catalysed by 2-oxoisovalerate dehydrogenase E1 component subunit alpha: SD196_11645; 2-oxoisovalerate dehydrogenase E1 component subunit beta: SD196_11640.
  Links 3-Methyl-1-hydroxybutyl-ThPP + Enzyme N6-(lipoyl)lysine and Thiamin diphosphate + [Dihydrolipoyllysine-residue (2-methylpropanoyl)transferase] S-(3-methylbutanoyl)dihydrolipoyllysine. 3-Methyl-1-hydroxybutyl-ThPP + Enzyme N6-(lipoyl)lysine <=> [Dihydrolipoyllysine-residue (2-methylpropanoyl)transferase] S-(3-methylbutanoyl)dihydrolipoyllysine + Thiamin diphosphate (R07602, EC 1.2.4.4). Catalysed by 2-oxoisovalerate dehydrogenase E1 component subunit alpha: SD196_11645; 2-oxoisovalerate dehydrogenase E1 component subunit beta: SD196_11640.
  Links Thiamin diphosphate + (S)-3-Methyl-2-oxopentanoic acid and 2-Methyl-1-hydroxybutyl-ThPP. (S)-3-Methyl-2-oxopentanoic acid + Thiamin diphosphate <=> 2-Methyl-1-hydroxybutyl-ThPP + CO2 (R07603, EC 1.2.4.4). Catalysed by 2-oxoisovalerate dehydrogenase E1 component subunit alpha: SD196_11645; 2-oxoisovalerate dehydrogenase E1 component subunit beta: SD196_11640.
  Links 2-Methyl-1-hydroxybutyl-ThPP + Enzyme N6-(lipoyl)lysine and Thiamin diphosphate + [Dihydrolipoyllysine-residue (2-methylpropanoyl)transferase] S-(2-methylbutanoyl)dihydrolipoyllysine. 2-Methyl-1-hydroxybutyl-ThPP + Enzyme N6-(lipoyl)lysine <=> [Dihydrolipoyllysine-residue (2-methylpropanoyl)transferase] S-(2-methylbutanoyl)dihydrolipoyllysine + Thiamin diphosphate (R07604, EC 1.2.4.4). Catalysed by 2-oxoisovalerate dehydrogenase E1 component subunit alpha: SD196_11645; 2-oxoisovalerate dehydrogenase E1 component subunit beta: SD196_11640.
  [Dihydrolipoyllysine-residue succinyltransferase] S-glutaryldihydrolipoyllysine => Enzyme N6-(dihydrolipoyl)lysine + Glutaryl-CoA. Glutaryl-CoA + Enzyme N6-(dihydrolipoyl)lysine <=> CoA + [Dihydrolipoyllysine-residue succinyltransferase] S-glutaryldihydrolipoyllysine (R02571, EC 2.3.1.61). Catalysed by 2-oxoglutarate dehydrogenase E2 component (dihydrolipoamide succinyltransferase): odhB (SD196_16610).
  [Dihydrolipoyllysine-residue succinyltransferase] S-succinyldihydrolipoyllysine => Succinyl-CoA + Enzyme N6-(dihydrolipoyl)lysine. Succinyl-CoA + Enzyme N6-(dihydrolipoyl)lysine <=> CoA + [Dihydrolipoyllysine-residue succinyltransferase] S-succinyldihydrolipoyllysine (R02570, EC 2.3.1.61). Catalysed by 2-oxoglutarate dehydrogenase E2 component (dihydrolipoamide succinyltransferase): odhB.

Modules complete in this genome:
  Glycine cleavage system (M00621)
  Pyruvate oxidation, pyruvate => acetyl-CoA (M00307)
  Lipoic acid biosynthesis, plants and bacteria, octanoyl-ACP => dihydrolipoyl-E2/H (M00881)
